TCA cycle in an organism or community that the file does not name
Subsystem of B_uniformis (behzadk/ParaGEM), a genome-scale metabolic model of an organism or community that the file does not name. It holds 3 reactions and 6 genes.
The model file names no subsystems; reactions are grouped by the subsystem or pathway that their identifiers have in BiGG, VMH, KEGG or MetaCyc, so a group may be only a fragment of its pathway.

1. 2-oxoglutarate synthase (rev) (OOR3r), EC 1.2.7.3
   2-Oxoglutarate + CoA + H+ + Oxidized ferredoxin => CO2 + Succinyl-CoA + Reduced ferredoxin  (cytosol)

2. Pyruvate carboxylase (PC), EC 6.4.1.1
   ATP + Bicarbonate + Pyruvate => ADP + H+ + Oxaloacetate + Phosphate  (cytosol)
   Genes: EDO53631_1 or EDO54939_1 or (EDO53632_1 and EDO55107_1)

3. Pyruvate dehydrogenase (dihydrolipoamide dehydrogenase) reversible (PDHcr), EC 1.8.1.4
   NAD+ + Dihydrolipoamide => H+ + NADH + Lipoamide  (cytosol)
   Genes: EDO53659_1 or EDO55836_1

Genes: EDO53631_1, EDO54939_1, EDO53632_1, EDO55107_1, EDO53659_1, EDO55836_1